Path2Models BMID000000142295: Carbon fixation pathways in prokaryotes
Organism: Helicobacter cetorum (strain ATCC BAA-429 / MIT 00-7128)
17 reactions and 29 genes.
The model assigns no subsystems; reactions are grouped by the KEGG pathway of their KEGG reaction, so a group may be only a fragment of its pathway. Arrows are two-way because the pipeline did not curate directions.

1. isocitrate hydro-lyase (cis-aconitate-forming), EC 4.2.1.3
   H2O + cis-aconitate(3-) ⇌ isocitrate(3-)  (intracellular)
   Genes: HCW_06900

2. Isocitrate:NADP+ oxidoreductase (decarboxylating), EC 1.1.1.42
   CO(2) + 2-oxoglutarate + NADPH ⇌ NADP(+) + isocitrate(3-)  (intracellular)
   Genes: HCW_00235

3. 5,10-methylenetetrahydrofolate:NADP+ oxidoreductase, EC 1.5.1.5
   (6R)-5,10-methylenetetrahydrofolate + NADP(+) ⇌ (6R)-5,10-methenyltetrahydrofolate + NADPH  (intracellular)
   Genes: HCW_06255

4. 5,10-Methenyltetrahydrofolate 5-hydrolase (decyclizing), EC 3.5.4.9, 6.3.4.3
   H2O + (6R)-5,10-methenyltetrahydrofolate ⇌ H(+) + 10-formyltetrahydrofolate(2-)  (intracellular)
   Genes: HCW_06255

5. Formate:tetrahydrofolate ligase (ADP-forming), EC 3.5.4.9, 6.3.4.3
   ATP + formate + (6S)-5,6,7,8-tetrahydrofolate ⇌ 10-formyltetrahydrofolate(2-) + ADP + phosphate  (intracellular)
   Genes: HCW_07560

6. formate:NADP+ oxidoreductase, EC 1.2.1.2, 1.2.1.43
   formate + NADP(+) ⇌ CO(2) + NADPH  (intracellular)
   Genes: HCW_06570 or HCW_06575 or HCW_06585 or HCW_06590

7. pyruvate:ferredoxin 2-oxidoreductase (CoA-acetylating), EC 1.2.7.-, 1.2.7.1
   H(+) + CO(2) + reduced ferredoxin + acetyl-CoA(4-) ⇌ CoA + oxidized ferredoxin + pyruvate  (intracellular)
   Genes: HCW_08665 or HCW_08670 or HCW_08675 or HCW_08680

8. 2-oxoglutarate:ferredoxin oxidoreductase (decarboxylating), EC 1.2.7.3
   2 H(+) + CO(2) + 2 reduced ferredoxin + succinyl-CoA(5-) ⇌ CoA + 2 oxidized ferredoxin + 2-oxoglutarate  (intracellular)
   Genes: HCW_06175 or HCW_06180 or HCW_06185 or HCW_06190

9. ATP:pyruvate,water phosphotransferase, EC 2.7.9.2
   H2O + pyruvate + ATP ⇌ 2 H(+) + AMP + phosphoenolpyruvate + phosphate  (intracellular)
   Genes: HCW_02555

10. phosphate:oxaloacetate carboxy-lyase (adding phosphate;phosphoenolpyruvate-forming), EC 4.1.1.31
   H(+) + oxaloacetate + phosphate ⇌ CO(2) + H2O + phosphoenolpyruvate  (intracellular)
   Genes: HCW_04530

11. citrate hydro-lyase (cis-aconitate-forming), EC 4.2.1.3, 4.2.1.4
   H2O + cis-aconitate(3-) ⇌ citrate  (intracellular)
   Genes: HCW_06900

12. acetyl-CoA:oxaloacetate C-acetyltransferase [(pro-S)-carboxymethyl-forming, ADP-phosphorylating], EC 2.3.3.8, 4.1.3.6
   CoA + citrate + ATP ⇌ acetyl-CoA(4-) + oxaloacetate + ADP + phosphate  (intracellular)
   Genes: HCW_00245

13. acetyl-CoA:phosphate acetyltransferase, EC 2.3.1.8
   CoA + acetyl phosphate(2-) ⇌ acetyl-CoA(4-) + phosphate  (intracellular)
   Genes: HCW_07430

14. Acetyl-CoA:carbon-dioxide ligase (ADP-forming), EC 6.4.1.2
   H(+) + malonyl-CoA(5-) + ADP + phosphate ⇌ acetyl-CoA(4-) + ATP + bicarbonate  (intracellular)
   Genes: HCW_04905 or HCW_04910 or HCW_06350 or HCW_06425

15. ATP:acetate phosphotransferase, EC 2.7.2.1, 2.7.2.15
   acetyl phosphate(2-) + ADP ⇌ acetate + ATP  (intracellular)
   Genes: HCW_07425

16. Succinate:(acceptor) oxidoreductase, EC 1.3.5.1, 1.3.99.1
   H(+) + succinate(2-) + FAD ⇌ H(+) + FADH2 + fumarate(2-)  (intracellular)
   Genes: HCW_02975 or HCW_02980 or HCW_02985

17. (S)-malate hydro-lyase (fumarate-forming), EC 4.2.1.2
   H2O + fumarate(2-) ⇌ (S)-malate  (intracellular)
   Genes: HCW_00790